N-acetyl-D-galactosamine degradation in an organism or community that the file does not name
Subsystem of output_orthofinder_from_CFT073 (PaulineGHG/aucomana), a genome-scale metabolic model of an organism or community that the file does not name. It holds 4 reactions and 6 genes.

1. N-acetylglucosamine-6-phosphate deacetylase
   H2O + N-acetyl-D-galactosamine 6-phosphate -> D-galactosamine 6-phosphate + acetate  (cytosol)
   Genes: EC042_0705

2. Putative tagatose-6-phosphate ketose/aldose isomerase
   D-galactosamine 6-phosphate + H2O -> D-tagatofuranose 6-phosphate + ammonium  (cytosol)
   Genes: EC042_3430

3. Putative tagatose 6-phosphate kinase agaZ
   D-tagatofuranose 6-phosphate + ATP -> H+ + D-tagatofuranose 1,6-bisphosphate + ADP  (cytosol)
   Genes: (EC042_3423) or (EC042_2327)

4. Tagatose-bisphosphate aldolase gatY
   D-tagatofuranose 1,6-bisphosphate -> glycerone phosphate + D-glyceraldehyde 3-phosphate  (cytosol)
   Genes: (EC042_2328) or (EC042_3431) or (EC042_2328)